Pathway: Oxidative phosphorylation - Chlamydia trachomatis RC-L2/55
KEGG pathway ctrc00190
Organism: Chlamydia trachomatis RC-L2/55 (Prokaryotes > Bacteria > Chlamydiota > Chlamydia)
Genes are placed on KEGG's reference pathway by orthology. The organism may not use every step.
Only part of this genome's gene assignments is listed here.
Class: Metabolism > Energy metabolism

## Reactions
  Succinate + Quinone => Fumarate + Hydroquinone. Quinone + Succinate <=> Hydroquinone + Fumarate (R02164, EC 1.3.5.1). Catalysed by succinate dehydrogenase flavoprotein subunit: sdhA (CTRC55_03110); succinate dehydrogenase iron-sulfur subunit: sdhB (CTRC55_03105); succinate dehydrogenase cytochrome b subunit: CTRC55_03115.

## Other genes on the map
  CTRC55_00075: cytochrome d ubiquinol oxidase subunit I [K00425; EC 7.1.1.7]
  CTRC55_00080: cytochrome d ubiquinol oxidase subunit II [K00426; EC 7.1.1.7]
  CTRC55_04095: inorganic pyrophosphatase [K01507; EC 3.6.1.1]
  CTRC55_01590: V-type ATP synthase subunit A [K02117; EC 7.1.2.2, 7.2.2.1]
  CTRC55_01580: V-type ATP synthase subunit D [K02120]
  CTRC55_01570: V-type ATP synthase subunit K [K02124]
